A KEGG organism pathway
Organism: Synechococcus sp. LA31 (Prokaryotes > Bacteria > Cyanobacteriota > Synechococcus)
Genes are placed on KEGG's reference pathway by orthology. The organism may not use every step.
Only part of this genome's gene assignments is listed here.

[Reaction sequence 1]
1. L-Aspartate => 4-Phospho-L-aspartate. ATP + L-Aspartate <=> ADP + 4-Phospho-L-aspartate (R00480, EC 2.7.2.4). Catalysed by aspartate kinase: KJJ24_11585.
2. 4-Phospho-L-aspartate => L-Aspartate 4-semialdehyde. L-Aspartate 4-semialdehyde + Orthophosphate + NADP+ <=> 4-Phospho-L-aspartate + NADPH + H+ (R02291, EC 1.2.1.11). Catalysed by aspartate-semialdehyde dehydrogenase: KJJ24_11950.
3. L-Aspartate 4-semialdehyde => (2S,4S)-4-Hydroxy-2,3,4,5-tetrahydrodipicolinate. L-Aspartate 4-semialdehyde + Pyruvate <=> (2S,4S)-4-Hydroxy-2,3,4,5-tetrahydrodipicolinate + H2O (R10147, EC 4.3.3.7). Catalysed by 4-hydroxy-tetrahydrodipicolinate synthase: dapA (KJJ24_11955).
4. (2S,4S)-4-Hydroxy-2,3,4,5-tetrahydrodipicolinate => 2,3,4,5-Tetrahydrodipicolinate. 2,3,4,5-Tetrahydrodipicolinate + NAD+ + H2O <=> (2S,4S)-4-Hydroxy-2,3,4,5-tetrahydrodipicolinate + NADH + H+ (R04198, EC 1.17.1.8). Catalysed by 4-hydroxy-tetrahydrodipicolinate reductase: dapB (KJJ24_05695). Alternatively: 2,3,4,5-Tetrahydrodipicolinate + NADP+ + H2O <=> (2S,4S)-4-Hydroxy-2,3,4,5-tetrahydrodipicolinate + NADPH + H+ (R04199, EC 1.17.1.8). Catalysed by 4-hydroxy-tetrahydrodipicolinate reductase: dapB.
5. 2,3,4,5-Tetrahydrodipicolinate <=> LL-2,6-Diaminoheptanedioate. LL-2,6-Diaminoheptanedioate + 2-Oxoglutarate <=> 2,3,4,5-Tetrahydrodipicolinate + L-Glutamate + H2O (R07613, EC 2.6.1.83). Catalysed by LL-diaminopimelate aminotransferase: KJJ24_10035.
6. LL-2,6-Diaminoheptanedioate <=> meso-2,6-Diaminoheptanedioate (R02735, EC 5.1.1.7). Catalysed by diaminopimelate epimerase: dapF (KJJ24_04390).
7. meso-2,6-Diaminoheptanedioate => L-Lysine. meso-2,6-Diaminoheptanedioate <=> L-Lysine + CO2 (R00451, EC 4.1.1.20). Catalysed by diaminopimelate decarboxylase: lysA (KJJ24_07045).

[Further reactions]
- N-Succinyl-2-L-amino-6-oxoheptanedioate <=> N-Succinyl-LL-2,6-diaminoheptanedioate. N-Succinyl-LL-2,6-diaminoheptanedioate + 2-Oxoglutarate <=> N-Succinyl-2-L-amino-6-oxoheptanedioate + L-Glutamate (R04475, EC 2.6.1.17). Catalysed by acetylornithine/N-succinyldiaminopimelate aminotransferase: KJJ24_07955.
- meso-2,6-Diaminoheptanedioate => UDP-N-acetylmuramoyl-L-alanyl-gamma-D-glutamyl-meso-2,6-diaminopimelate. ATP + UDP-N-acetylmuramoyl-L-alanyl-D-glutamate + meso-2,6-Diaminoheptanedioate <=> ADP + Orthophosphate + UDP-N-acetylmuramoyl-L-alanyl-gamma-D-glutamyl-meso-2,6-diaminopimelate (R02788, EC 6.3.2.13). Catalysed by UDP-N-acetylmuramoyl-L-alanyl-D-glutamate--2,6-diaminopimelate ligase: KJJ24_07900.
- UDP-N-acetylmuramoyl-L-alanyl-gamma-D-glutamyl-meso-2,6-diaminopimelate => UDP-N-acetylmuramoyl-L-alanyl-D-glutamyl-6-carboxy-L-lysyl-D-alanyl-D-alanine. ATP + UDP-N-acetylmuramoyl-L-alanyl-gamma-D-glutamyl-meso-2,6-diaminopimelate + D-Alanyl-D-alanine <=> ADP + Orthophosphate + UDP-N-acetylmuramoyl-L-alanyl-D-glutamyl-6-carboxy-L-lysyl-D-alanyl-D-alanine (R04617, EC 6.3.2.10). Catalysed by UDP-N-acetylmuramoyl-tripeptide--D-alanyl-D-alanine ligase: murF (KJJ24_03395).
- L-Homoserine <=> L-Aspartate 4-semialdehyde. L-Homoserine + NAD+ <=> L-Aspartate 4-semialdehyde + NADH + H+ (R01773, EC 1.1.1.3). Catalysed by homoserine dehydrogenase: KJJ24_07490.
- L-Homoserine <=> L-Aspartate 4-semialdehyde. L-Homoserine + NADP+ <=> L-Aspartate 4-semialdehyde + NADPH + H+ (R01775, EC 1.1.1.3). Catalysed by homoserine dehydrogenase: KJJ24_07490.

Name of this pathway: Lysine biosynthesis - Synechococcus sp. LA31
KEGG pathway synl00300
Class: Metabolism > Amino acid metabolism

[Modules complete in this genome]
- Lysine biosynthesis, DAP aminotransferase pathway, aspartate => lysine (M00527)
